One subsystem of Path2Models BMID000000142194, a genome-scale metabolic model of Methylophaga sp. (strain JAM1): 9 reactions and 8 genes.
The model assigns no subsystems; reactions are grouped by the KEGG pathway of their KEGG reaction, so a group may be only a fragment of its pathway. Arrows are two-way because the pipeline did not curate directions.

- alpha-D-glucose 6-phosphate(2-) <=> alpha-D-glucose 1-phosphate(2-) in the intracellular. alpha-D-Glucose 1-phosphate 1,6-phosphomutase (EC 5.4.2.10, 5.4.2.2, 5.4.2.5, 5.4.2.6, 5.4.2.8), encoded by Q7A_2032 or Q7A_2418.
- H(+) + diphosphate(3-) + UDP-D-glucose(2-) <=> H(+) + UTP (3-) + alpha-D-glucose 1-phosphate(2-) in the intracellular. UTP:alpha-D-glucose-1-phosphate uridylyltransferase (EC 2.7.7.9), encoded by Q7A_1396.
- 2 H(+) + D-tagatose 1,6-bisphosphate + UDP <=> UTP (3-) + D-tagatofuranose 6-phosphate(2-) in the intracellular. UTP:D-Tagatose 6-phosphate 1-phosphotransferase (EC 2.7.1.11), encoded by Q7A_2056.
- H(+) + D-tagatose 1,6-bisphosphate + ADP <=> ATP + D-tagatofuranose 6-phosphate(2-) in the intracellular. ATP:D-tagatose-6-phosphate 1-phosphotransferase (EC 2.7.1.11, 2.7.1.144, 2.7.1.145, 2.7.1.56), encoded by Q7A_2056.
- 2 H(+) + D-tagatose 1,6-bisphosphate + CDP <=> CTP(3-) + D-tagatofuranose 6-phosphate(2-) in the intracellular. CTP:D-Tagatose 6-phosphate 1-phosphotransferase (EC 2.7.1.11), encoded by Q7A_2056.
- 2 H(+) + D-tagatose 1,6-bisphosphate + IDP <=> ITP(3-) + D-tagatofuranose 6-phosphate(2-) in the intracellular. ITP:D-Tagatose 6-phosphate 1-phosphotransferase (EC 2.7.1.11), encoded by Q7A_2056.
- H(+) + alpha-D-glucose 6-phosphate(2-) + ADP <=> ATP + alpha-D-glucose in the intracellular. ATP:alpha-D-glucose 6-phosphotransferase (EC 2.7.1.1, 2.7.1.2), encoded by Q7A_2963.
- H2O + alpha-D-glucose 6-phosphate(2-) <=> phosphate + alpha-D-glucose in the intracellular. alpha-D-Glucose 6-phosphate phosphohydrolase (EC 3.1.3.9), encoded by Q7A_2963.
- UDP-D-glucose(2-) <=> UDP-alpha-D-galactose in the intracellular. UDP-glucose 4-epimerase (EC 5.1.3.2), encoded by Q7A_1089 or Q7A_1397 or Q7A_1414.

Genes: Q7A_2032, Q7A_2418, Q7A_2963, Q7A_1396, Q7A_2056, Q7A_1089, Q7A_1397, Q7A_1414

Subsystem: Galactose metabolism